Glycolysis / Gluconeogenesis in Mycobacterium tuberculosis H37Rv
Subsystem of Published model iNJ661, a genome-scale metabolic model of Mycobacterium tuberculosis H37Rv. It holds 19 reactions and 22 genes.
The model file names no subsystems; reactions are grouped by the subsystem or pathway that their identifiers have in BiGG, VMH, KEGG or MetaCyc, so a group may be only a fragment of its pathway.

1. enolase, EC 4.2.1.11
   D-Glycerate 2-phosphate <-> H2O + Phosphoenolpyruvate  (cytosol)
   Genes: eno [Rv1023]

2. phosphoenolpyruvate carboxykinase (GTP), EC 4.1.1.32
   GTP + Oxaloacetate <-> CO2 + GDP + Phosphoenolpyruvate  (cytosol)
   Genes: pckA [Rv0211]

3. pyruvate kinase, EC 2.7.1.40
   ADP + H+ + Phosphoenolpyruvate -> ATP + Pyruvate  (cytosol)
   Genes: pykA [Rv1617]

4. L-lactate dehydrogenase, EC 1.1.1.27
   L-Lactate + NAD+ <-> H+ + NADH + Pyruvate  (cytosol)
   Genes: Rv0694

5. pyruvate dehydrogenase, EC 1.2.1, 1.2.1.51, 1.2.4.1
   CoA + NAD+ + Pyruvate -> Acetyl-CoA + CO2 + NADH  (cytosol)
   Genes: aceE [Rv2241] and dlaT [Rv2215] and (lpdC [Rv0462] or Rv0843)

6. glycine-cleavage complex, EC 1.8.1.4
   Dihydrolipolprotein + NAD+ -> H+ + Lipoylprotein + NADH  (cytosol)
   Genes: lpdA [Rv3303c] and Rv0794c

7. hexokinase (D-glucose:ATP), EC 2.7.1.1, 2.7.1.2
   ATP + D-Glucose -> ADP + D-Glucose 6-phosphate + H+  (cytosol)
   Genes: Rv0650

8. glucose-6-phosphate isomerase, EC 5.3.1.9
   D-Glucose 6-phosphate <-> D-Fructose 6-phosphate  (cytosol)
   Genes: pgi [Rv0946c]

9. phosphofructokinase, EC 2.7.1.11
   ATP + D-Fructose 6-phosphate -> ADP + D-Fructose 1,6-bisphosphate + H+  (cytosol)
   Genes: pfkB [Rv2029c] and pfkA [Rv3010c]

10. fructose-bisphosphate aldolase, EC 4.1.2.13
   D-Fructose 1,6-bisphosphate <-> Dihydroxyacetone phosphate + Glyceraldehyde 3-phosphate  (cytosol)
   Genes: fba [Rv0363c]

11. triose-phosphate isomerase, EC 5.3.1.1
   Dihydroxyacetone phosphate <-> Glyceraldehyde 3-phosphate  (cytosol)
   Genes: tpi [Rv1438]

12. glyceraldehyde-3-phosphate dehydrogenase, EC 1.2.1.12, 1.2.1.59
   Glyceraldehyde 3-phosphate + NAD+ + Phosphate <-> 3-Phospho-D-glyceroyl phosphate + H+ + NADH  (cytosol)
   Genes: gap [Rv1436]

13. phosphoglycerate kinase, EC 2.7.2.3
   3-Phospho-D-glycerate + ATP <-> 3-Phospho-D-glyceroyl phosphate + ADP  (cytosol)
   Genes: pgk [Rv1437]

14. fructose-bisphosphatase, EC 3.1.3.11
   D-Fructose 1,6-bisphosphate + H2O -> D-Fructose 6-phosphate + Phosphate  (cytosol)
   Genes: glpX [Rv1099c]

15. pyruvate dehydrogenase (dihydrolipoamide dehydrogenase)
   Dihydrolipoamide + NAD+ -> H+ + Lipoamide + NADH  (cytosol)
   Genes: lpdC [Rv0462] or Rv0843

16. phosphoglycerate mutase, EC 5.4.2.1, 5.4.2.11, 5.4.2.12
   D-Glycerate 2-phosphate <-> 3-Phospho-D-glycerate  (cytosol)
   Genes: gpm1 [Rv0489]

17. glycogen phosphorylase
   Glycogen + Phosphate -> D-Glucose 1-phosphate  (cytosol)
   Genes: glgP [Rv1328]

18. glucose-1-phosphate adenylyltransferase, EC 2.7.7.27
   ATP + D-Glucose 1-phosphate + H+ -> ADPglucose + Diphosphate  (cytosol)
   Genes: glgC [Rv1213]

19. glycogen synthase (ADPGlc), EC 2.4.1.21
   ADPglucose -> ADP + Glycogen + H+  (cytosol)